Beta oxidation of poly-unsaturated fatty acids (mitochondrial) in Homo sapiens
Subsystem of Recon4_BRCA (SysBioChalmers/EnzymeConstrained_humanModels), a genome-scale metabolic model of Homo sapiens. It holds 22 reactions and 10 genes.

1. HMR_1174, EC 2.3.1.16, 1.1.1.211
   3-oxo-10(R)-hydroxy-octadeca-(6E,8E,12Z)-trienoate + CoA → 8(R)-hydroxy-hexadeca-(4E,6E,10Z)-trienoate + acetyl-CoA  (mitochondria)
   Genes: HADHA or HADHB or ACAA2

2. HMR_1175, EC 1.3.3.6
   8(R)-hydroxy-hexadeca-(4E,6E,10Z)-trienoate + O2 → 8(R)-hydroxy-hexadeca-(2E,4E,6E,10Z)-tetraenoate + H2O2  (mitochondria)
   Genes: ACOX3 or ACOX1

3. HMR_1176, EC 1.3.1.34
   8(R)-hydroxy-hexadeca-(2E,4E,6E,10Z)-tetraenoate + H+ + NADPH → 8(R)-hydroxy-hexadeca-(2E,6E,10Z)-trienoate + NADP+  (mitochondria)
   Genes: DECR1 or DECR2

4. HMR_1177, EC 4.2.1.17
   8(R)-hydroxy-hexadeca-(2E,6E,10Z)-trienoate + H2O → 3(S),8(R)-dihydroxy-(6E,10Z)-hexadecadienoate  (mitochondria)
   Genes: HADHA or ECHS1

5. HMR_1178, EC 1.1.1.35, 1.1.1.211
   3(S),8(R)-dihydroxy-(6E,10Z)-hexadecadienoate + NAD+ → 3-oxo-8(R)-hydroxy-hexadeca-(6E,10Z)-dienoate + H+ + NADH  (mitochondria)
   Genes: HSD17B10 or HADHA or HADH

6. HMR_1179, EC 2.3.1.16, 1.1.1.211
   3-oxo-8(R)-hydroxy-hexadeca-(6E,10Z)-dienoate + CoA → 6(R)-hydroxy-tetradeca-(4E,8Z)-dienoate + acetyl-CoA  (mitochondria)
   Genes: HADHA or HADHB or ACAA2

7. HMR_1180, EC 1.3.3.6
   6(R)-hydroxy-tetradeca-(4E,8Z)-dienoate + O2 → 6(R)-hydroxy-tetradeca-(2E,4E,8Z)-trienoate + H2O2  (mitochondria)
   Genes: ACOX3 or ACOX1

8. HMR_1181, EC 1.3.1.34
   6(R)-hydroxy-tetradeca-(2E,4E,8Z)-trienoate + H+ + NADPH ⇌ 6(R)-hydroxy-tetradeca-(2E,8Z)-dienoate + NADP+  (mitochondria)
   Genes: DECR1 or DECR2

9. HMR_1182, EC 4.2.1.17
   6(R)-hydroxy-tetradeca-(2E,8Z)-dienoate + H2O → 3(S),6(R)-dihydroxy-tetradec-(8Z)-enoate  (mitochondria)
   Genes: HADHA or ECHS1

10. HMR_1183, EC 1.1.1.35, 1.1.1.211
   3(S),6(R)-dihydroxy-tetradec-(8Z)-enoate + NAD+ → 3-oxo-6(R)-hydroxy-tetradec-8-cis-enoate + H+ + NADH  (mitochondria)
   Genes: HSD17B10 or HADHA or HADH

11. HMR_1184, EC 2.3.1.16, 1.1.1.211
   3-oxo-6(R)-hydroxy-tetradec-8-cis-enoate + CoA → 4(R)-hydroxy-dodec-(6Z)-enoate + acetyl-CoA  (mitochondria)
   Genes: HADHA or HADHB or ACAA2

12. HMR_1221, EC 2.3.1.16, 1.1.1.211
   3-oxo-8(S)-hydroxy-hexadeca-(6E,10Z)-dienoate + CoA ⇌ 6(S)-hydroxy-tetradeca-(4E,8Z)-dienoate + acetyl-CoA  (mitochondria)
   Genes: HADHA or HADHB or ACAA2

13. HMR_1223, EC 1.3.3.6
   6(S)-hydroxy-tetradeca-(4E,8Z)-dienoate + O2 → 6(S)-hydroxy-tetradeca-(2E,4E,8Z)-trienoate + H2O2  (mitochondria)
   Genes: ACOX3 or ACOX1

14. HMR_1222, EC 1.3.1.34
   6(S)-hydroxy-tetradeca-(2E,4E,8Z)-trienoate + H+ + NADPH ⇌ 6(S)-hydroxy-tetradeca-(2E,8Z)-dienoate + NADP+  (mitochondria)
   Genes: DECR1 or DECR2

15. HMR_1224, EC 4.2.1.17
   6(S)-hydroxy-tetradeca-(2E,8Z)-dienoate + H2O → 3(S),6(S)-dihydroxy-tetradec-(8Z)-enoate  (mitochondria)
   Genes: HADHA or ECHS1

16. HMR_1225, EC 1.1.1.35, 1.1.1.211
   3(S),6(S)-dihydroxy-tetradec-(8Z)-enoate + NAD+ → 3-oxo-6(S)-hydroxy-tetradec-(8Z)-enoate + H+ + NADH  (mitochondria)
   Genes: HSD17B10 or HADHA or HADH

17. HMR_1226, EC 2.3.1.16, 1.1.1.211
   3-oxo-6(S)-hydroxy-tetradec-(8Z)-enoate + CoA → 4(S)-hydroxy-dodec-(6Z)-enoate + acetyl-CoA  (mitochondria)
   Genes: HADHA or HADHB or ACAA2

18. HMR_1216, EC 2.3.1.16, 1.1.1.211
   3-oxo-10(S)-hydroxy-octadeca-(6E,8E,12Z)-trienoate + CoA → 8(S)-hydroxy-hexadeca-(4E,6E,10Z)-trienoate + acetyl-CoA  (mitochondria)
   Genes: HADHA or HADHB or ACAA2

19. HMR_1217, EC 1.3.3.6
   8(S)-hydroxy-hexadeca-(4E,6E,10Z)-trienoate + O2 → 8(S)-hydroxy-hexadeca-(2E,4E,6E,10Z)-tetraenoate + H2O2  (mitochondria)
   Genes: ACOX3 or ACOX1

20. HMR_1218, EC 1.3.1.34
   8(S)-hydroxy-hexadeca-(2E,4E,6E,10Z)-tetraenoate + H+ + NADPH → 8(S)-hydroxy-hexadeca-(2E,6E,10Z)-trienoate + NADP+  (mitochondria)
   Genes: DECR1 or DECR2

21. HMR_1219, EC 4.2.1.17
   3(S),8(S)-dihydroxy-(6E,10Z)-hexadecadienoate ⇌ 8(S)-hydroxy-hexadeca-(2E,6E,10Z)-trienoate + H2O  (mitochondria)
   Genes: HADHA or ECHS1

22. HMR_1220, EC 1.1.1.35, 1.1.1.211
   3(S),8(S)-dihydroxy-(6E,10Z)-hexadecadienoate + NAD+ ⇌ 3-oxo-8(S)-hydroxy-hexadeca-(6E,10Z)-dienoate + H+ + NADH  (mitochondria)
   Genes: HSD17B10 or HADHA or HADH